# Riboflavin metabolism - Micromonospora sp. B006
KEGG pathway micb00740
Organism: Micromonospora sp. B006 (Prokaryotes > Bacteria > Actinomycetota > Micromonospora)
Genes are placed on KEGG's reference pathway by orthology. The organism may not use every step.
Class: Metabolism > Metabolism of cofactors and vitamins

Riboflavin biosynthesis, plants and bacteria, GTP => riboflavin/FMN/FAD (module M00125, complete in this genome):
1) GTP => 2,5-Diamino-6-(5-phospho-D-ribosylamino)pyrimidin-4(3H)-one. GTP + 4 H2O <=> Formate + 2,5-Diamino-6-(5-phospho-D-ribosylamino)pyrimidin-4(3H)-one + 2 Orthophosphate (R00425, EC 3.5.4.25). Catalysed by GTP cyclohydrolase II: MicB006_2667; 3,4-dihydroxy 2-butanone 4-phosphate synthase / GTP cyclohydrolase II: MicB006_5424.
2) 2,5-Diamino-6-(5-phospho-D-ribosylamino)pyrimidin-4(3H)-one => 5-Amino-6-(5'-phosphoribosylamino)uracil. 2,5-Diamino-6-(5-phospho-D-ribosylamino)pyrimidin-4(3H)-one + H2O <=> 5-Amino-6-(5'-phosphoribosylamino)uracil + Ammonia (R03459, EC 3.5.4.26). Catalysed by diaminohydroxyphosphoribosylaminopyrimidine deaminase / 5-amino-6-(5-phosphoribosylamino)uracil reductase: MicB006_5421.
3) 5-Amino-6-(5'-phosphoribosylamino)uracil => 5-Amino-6-(5'-phospho-D-ribitylamino)uracil. 5-Amino-6-(5'-phospho-D-ribitylamino)uracil + NADP+ <=> 5-Amino-6-(5'-phosphoribosylamino)uracil + NADPH + H+ (R03458, EC 1.1.1.193). Catalysed by diaminohydroxyphosphoribosylaminopyrimidine deaminase / 5-amino-6-(5-phosphoribosylamino)uracil reductase: MicB006_5421.
4) 5-Amino-6-(5'-phospho-D-ribitylamino)uracil => 5-Amino-6-(1-D-ribitylamino)uracil. 5-Amino-6-(5'-phospho-D-ribitylamino)uracil + H2O <=> 5-Amino-6-(1-D-ribitylamino)uracil + Orthophosphate (R07280, EC 3.1.3.104). Catalysed by FMN hydrolase / 5-amino-6-(5-phospho-D-ribitylamino)uracil phosphatase: MicB006_1856.
5) New starting compound: D-Ribulose 5-phosphate => L-3,4-Dihydroxybutan-2-one 4-phosphate. D-Ribulose 5-phosphate <=> L-3,4-Dihydroxybutan-2-one 4-phosphate + Formate (R07281, EC 4.1.99.12). Catalysed by 3,4-dihydroxy 2-butanone 4-phosphate synthase / GTP cyclohydrolase II: MicB006_5424.
6) 5-Amino-6-(1-D-ribitylamino)uracil + L-3,4-Dihydroxybutan-2-one 4-phosphate => 6,7-Dimethyl-8-(D-ribityl)lumazine. 5-Amino-6-(1-D-ribitylamino)uracil + L-3,4-Dihydroxybutan-2-one 4-phosphate <=> 6,7-Dimethyl-8-(D-ribityl)lumazine + 2 H2O + Orthophosphate (R04457, EC 2.5.1.78). Catalysed by 6,7-dimethyl-8-ribityllumazine synthase: MicB006_5425.
7) 6,7-Dimethyl-8-(D-ribityl)lumazine => Riboflavin. 2 6,7-Dimethyl-8-(D-ribityl)lumazine <=> Riboflavin + 5-Amino-6-(1-D-ribitylamino)uracil (R00066, EC 2.5.1.9). Catalysed by riboflavin synthase: MicB006_5422.
8) Riboflavin => FMN. ATP + Riboflavin <=> ADP + FMN (R00549, EC 2.7.1.26). Catalysed by riboflavin kinase / FMN adenylyltransferase: MicB006_1509.
9) FMN => FAD. ATP + FMN <=> Diphosphate + FAD (R00161, EC 2.7.7.2). Catalysed by riboflavin kinase / FMN adenylyltransferase: MicB006_1509.

Further reactions:
FMN => Riboflavin. FMN + H2O <=> Riboflavin + Orthophosphate (R00548, EC 3.1.3.102). Catalysed by FMN hydrolase / 5-amino-6-(5-phospho-D-ribitylamino)uracil phosphatase: MicB006_1856.
Dimethylallyl phosphate + Reduced FMN => Prenylated FMNH2. Dimethylallyl phosphate + Reduced FMN <=> Prenylated FMNH2 + Orthophosphate (R11225, EC 2.5.1.129). Catalysed by flavin prenyltransferase: MicB006_0357.
FMN => Reduced FMN. Reduced FMN + NADP+ <=> FMN + NADPH + H+ (R05706, EC 1.5.1.38). Catalysed by FMN reductase: MicB006_5462.
Dimethylallyl diphosphate => Dimethylallyl phosphate. Dimethylallyl diphosphate + H2O <=> Dimethylallyl phosphate + Orthophosphate (R12896, EC 3.6.1.-). Catalysed by ADP-ribose diphosphatase: MicB006_0293.

Compounds on the reference map, across all species:
FAD; GTP; FMN; D-Ribulose 5-phosphate; Dimethylallyl diphosphate; Riboflavin; Ribitol; Reduced riboflavin; 5-Amino-6-(5'-phosphoribosylamino)uracil; 2,5-Diamino-6-(5-phospho-D-ribosylamino)pyrimidin-4(3H)-one; FADH2; Prenol; Lumichrome; Reduced FMN; Dimethylbenzimidazole; 6,7-Dimethyl-8-(D-ribityl)lumazine; 5-Amino-6-(5'-phospho-D-ribitylamino)uracil; 5-Amino-6-(1-D-ribitylamino)uracil; 7-Hydroxy-6-methyl-8-ribityllumazine; L-3,4-Dihydroxybutan-2-one 4-phosphate; 2-Amino-5-formylamino-6-(5-phospho-D-ribosylamino)pyrimidin-4(3H)-one; 2,5-Diamino-6-(5-phospho-D-ribitylamino)pyrimidin-4(3H)-one; Dimethylallyl phosphate; Prenylated FMNH2

Modules complete in this genome:
Riboflavin biosynthesis, plants and bacteria, GTP => riboflavin/FMN/FAD (M00125)

Related pathways:
Pentose phosphate pathway; Pentose and glucuronate interconversions; Purine metabolism; Porphyrin metabolism; Terpenoid backbone biosynthesis
